KBase model GCF_000025565.1: Valine, leucine and isoleucine biosynthesis
Organism: Enterobacter cloacae subsp. cloacae ATCC 13047
9 reactions and 10 genes.
The model file names no subsystems; reactions are grouped by the subsystem or pathway that their identifiers have in BiGG, VMH, KEGG or MetaCyc, so a group may be only a fragment of its pathway.

1. (S)-2-Aceto-2-hydroxybutanoate:NADP+ oxidoreductase (isomerizing) (rxn03436_c0), EC 1.1.1.86, 5.4.99.3
   2-Aceto-2-hydroxybutanoate <-> (R)-3-Hydroxy-3-methyl-2-oxopentanoate  (cytosol)
   Genes: ECL_05008
   KEGG R05069

2. (R)-2,3-Dihydroxy-3-methylpentanoate:NADP+ oxidoreductase (isomerizing) (rxn03435_c0), EC 1.1.1.86
   NADP + 2,3-Dihydroxy-3-methylvalerate <-> NADPH + H+ + (R)-3-Hydroxy-3-methyl-2-oxopentanoate  (cytosol)
   Genes: ECL_05008
   KEGG R05068

3. L-Valine:pyruvate aminotransferase (rxn00904_c0), EC 2.6.1.66
   Pyruvate + L-Valine <-> L-Alanine + 3-Methyl-2-oxobutanoate  (cytosol)
   Genes: ECL_00194
   KEGG R01215

4. acetyl-CoA:3-methyl-2-oxobutanoate C-acetyltransferase (thioester-hydrolysing, carboxymethyl-forming) (rxn00902_c0), EC 2.3.3.13, 4.1.3.12
   H2O + Acetyl-CoA + 3-Methyl-2-oxobutanoate -> CoA + H+ + 2-Isopropylmalate  (cytosol)
   Genes: ECL_04024 and ECL_00872
   KEGG R01213

5. 2-Isopropylmalate hydro-lyase (rxn02789_c0), EC 4.2.1.33
   2-Isopropylmalate <-> H2O + 2-Isopropylmaleate  (cytosol)
   Genes: (ECL_03969 and ECL_00869) or (ECL_00870 and ECL_03970) or (ECL_03969 and ECL_00869 and ECL_03970 and ECL_00870)
   KEGG R03968

6. 3-Isopropylmalate hydro-lyase (rxn02811_c0), EC 4.2.1.33
   3-Isopropylmalate <-> H2O + 2-Isopropylmaleate  (cytosol)
   Genes: (ECL_03969 and ECL_00869) or (ECL_00870 and ECL_03970) or (ECL_03969 and ECL_00869 and ECL_03970 and ECL_00870)
   KEGG R04001

7. 3-Isopropylmalate:NAD+ oxidoreductase (rxn03062_c0), EC 1.1.1.85
   NAD + 3-Isopropylmalate <-> NADH + H+ + 2-isopropyl-3-oxosuccinate  (cytosol)
   Genes: ECL_00871
   KEGG R04426

8. (R)-2,3-Dihydroxy-3-methylpentanoate hydro-lyase (rxn03437_c0), EC 4.2.1.9
   2,3-Dihydroxy-3-methylvalerate -> H2O + 3MOP  (cytosol)
   Genes: ECL_05011
   KEGG R05070

9. (R)-2,3-Dihydroxy-3-methylbutanoate:NADP+ oxidoreductase (isomerizing) (rxn03068_c0), EC 1.1.1.86
   NADP + 2,3-Dihydroxy-isovalerate <-> NADPH + H+ + 2-Oxo-3-hydroxyisovalerate  (cytosol)
   Genes: ECL_05008
   KEGG R04440

Genes: ECL_04024, ECL_00872, ECL_05008, ECL_00194, ECL_03969, ECL_00869, ECL_00870, ECL_03970, ECL_00871, ECL_05011